Pathway: Biosynthesis of cofactors - Mycoplasma suis KI3806
KEGG pathway msk01240
Organism: Mycoplasma suis KI3806 (Prokaryotes > Bacteria > Mycoplasmatota > Mycoplasma)
Projected from a reference pathway through KEGG orthologs, so not all of it need apply to this organism.
Only part of this genome's gene assignments is listed here.
Class: Pathway map

Adenine ribonucleotide biosynthesis, IMP => ADP,ATP (module M00049, partly present)
1) IMP => N6-(1,2-Dicarboxyethyl)-AMP. GTP + IMP + L-Aspartate <=> GDP + Orthophosphate + N6-(1,2-Dicarboxyethyl)-AMP (R01135, EC 6.3.4.4). Catalysed by adenylosuccinate synthase: purA (MSUIS_02400).
2) N6-(1,2-Dicarboxyethyl)-AMP => AMP. N6-(1,2-Dicarboxyethyl)-AMP <=> Fumarate + AMP (R01083, EC 4.3.2.2). Catalysed by adenylosuccinate lyase: purB (MSUIS_06630).
3) AMP => ADP. ATP + AMP <=> 2 ADP (R00127, EC 2.7.4.3). Catalysed by adenylate kinase: adk (MSUIS_03790).
4) ADP => ATP. Reaction R00331.

Pyrimidine ribonucleotide biosynthesis, UMP => UDP/UTP,CDP/CTP (module M00052, partly present)
1) UMP <=> UDP. ATP + UMP <=> ADP + UDP (R00158, EC 2.7.4.22). Catalysed by uridylate kinase: pyrH (MSUIS_04410).
2) UDP <=> UTP. Reaction R00156.
3) UTP => CTP. ATP + UTP + Ammonia <=> ADP + Orthophosphate + CTP (R00571, EC 6.3.4.2). Catalysed by CTP synthase: pyrG (MSUIS_03090). Alternatively: ATP + UTP + L-Glutamine + H2O <=> ADP + Orthophosphate + CTP + L-Glutamate (R00573, EC 6.3.4.2). Catalysed by CTP synthase: pyrG.
4) CTP <=> CDP. Reaction R00570.

Further reactions
  L-Glutamate => L-Glutamyl-tRNA(Glu). tRNA(Glu) + L-Glutamate + ATP <=> L-Glutamyl-tRNA(Glu) + Diphosphate + AMP (R05578, EC 6.1.1.24). Catalysed by nondiscriminating glutamyl-tRNA synthetase: gltX (MSUIS_03310).
  Nicotinate D-ribonucleotide => Deamino-NAD+. ATP + Nicotinate D-ribonucleotide <=> Diphosphate + Deamino-NAD+ (R03005, EC 2.7.7.18). Catalysed by nicotinate-nucleotide adenylyltransferase: nadD (MSUIS_02990).
  L-Methionine => S-Adenosyl-L-methionine. Orthophosphate + Diphosphate + S-Adenosyl-L-methionine <=> ATP + L-Methionine + H2O (R00177, EC 2.5.1.6). Catalysed by S-adenosylmethionine synthetase: metK (MSUIS_00680).
